Results_151012_glucose_0.25_iMM904_NADcorrected_1127_FTHFLm_YPD_g_m_n_c (tlawrence3/Tasmanian-Devil): Riboflavin metabolism
Organism: Saccharomyces cerevisiae S288C
3 reactions and 3 genes.
The model file names no subsystems; reactions are grouped by the subsystem or pathway that their identifiers have in BiGG, VMH, KEGG or MetaCyc, so a group may be only a fragment of its pathway.

1. GTP cyclohydrolase II (R_GTPCII)
   GMP -> 2 5 Diamino 6 hydroxy 4 5 phosphoribosylamino pyrimidine + Formate  (cytosol)
   Genes: RIB1 [YBL033C]

2. 2 5 diamino 6 ribosylamino 4 3H  pyrimidinone 5  phosphate reductase  nadph (R_DROPPRy)
   2 5 Diamino 6 hydroxy 4 5 phosphoribosylamino pyrimidine -> 2 5 diamino 6 ribitylamino 4 3H pyrimidinone 5 phosphate  (cytosol)
   Genes: RIB7 [YBR153W]

3. 2 5 diamino 6 ribitylamino 4 3H  pyrimidinone 5  phosphate deaminase (R_DRTPPD)
   2 5 diamino 6 ribitylamino 4 3H pyrimidinone 5 phosphate -> 5 Amino 6 5 phosphoribitylamino uracil  (cytosol)
   Genes: RIB2 [YOL066C]

Genes: RIB7, RIB2, RIB1